Glycerolipid and Glycerophospholipid Metabolism in Bacteria in Bacillus subtilis subsp. subtilis str. 168
Subsystem of Bacillus subtilis subsp. subtilis str. 168 SEED model (ModelSEED/ProjectNotebooks), a genome-scale metabolic model of Bacillus subtilis subsp. subtilis str. 168. It holds 3 reactions and 9 genes.

- NAD + Glycerol <-> NADH + H+ + D-Glyceraldehyde in the cytosol. Glycerol:NAD+ oxidoreductase (EC 1.1.1.1), encoded by (peg.1032) or (peg.1847) or (peg.2704).
- H2O + NAD + D-Glyceraldehyde <-> NADH + 2 H+ + Glycerate in the cytosol. D-Glyceraldehyde:NAD+ oxidoreductase (EC 1.2.1.3), encoded by (peg.1936) or (peg.3801) or (peg.3888) or (peg.3991) or (peg.735).
- ATP + Glycerate <-> ADP + 3-Phosphoglycerate in the cytosol. ATP:(R)-glycerate 3-phosphotransferase (EC 2.7.1.31), encoded by peg.4010.